SRR9220657.asm1 (Gibbons-Lab/2021_microbiome_course_data): Fatty Acid Metabolism
Organism: an organism or community that the file does not name
141 reactions and 17 genes.
The model file names no subsystems; reactions are grouped by the subsystem or pathway that their identifiers have in BiGG, VMH, KEGG or MetaCyc, so a group may be only a fragment of its pathway.

1. 3R 3 Hydroxypentanoyl CoA reductase
   3-Hydroxypentoyl-CoA + NADP+ → 3 Oxopentanoyl CoA + H+ + NADPH  (cytosol)
   Genes: k141_121_5

2. 3 Oxopentanoyl CoA thiolase
   3 Oxopentanoyl CoA + CoA → Acetyl-CoA + Propanoyl-CoA  (cytosol)
   Genes: k141_121_6

3. Fatty acid synthase  n C80   lumped reaction, EC 2.3.1.85
   Acetyl-CoA + 8 H+ + 3 Malonyl CoA + 6 NADPH → 3 CO2 + 4 CoA + 2 H2O + 6 NADP+ + Octanoate (n-C8:0)  (cytosol)
   Genes: k141_10_74 and k141_183_367

4. Fatty acid synthase  n C100, EC 2.3.1.85
   3 H+ + Malonyl CoA + 2 NADPH + Octanoate (n-C8:0) → CO2 + CoA + Decanoate (n-C10:0) + H2O + 2 NADP+  (cytosol)
   Genes: k141_10_74 and k141_183_367

5. Fatty acid synthase  n C120, EC 2.3.1.85
   Decanoate (n-C10:0) + 3 H+ + Malonyl CoA + 2 NADPH → CO2 + CoA + Dodecanoate (n-C12:0) + H2O + 2 NADP+  (cytosol)
   Genes: k141_10_74 and k141_183_367

6. Fatty acid synthase  n C140, EC 2.3.1.85
   Dodecanoate (n-C12:0) + 3 H+ + Malonyl CoA + 2 NADPH → CO2 + CoA + H2O + 2 NADP+ + Tetradecanoate (n-C14:0)  (cytosol)
   Genes: k141_108_5 or (k141_10_74 and k141_183_367)

7. Fatty acid oxidation (tetradecanoate)
   ATP + 7 CoA + 6 FAD + 6 H2O + 6 NAD+ + Tetradecanoate (n-C14:0) → 7 Acetyl-CoA + AMP + 6 FADH2 + 6 H+ + 6 NADH + Diphosphate  (cytosol)
   Genes: k141_151_90 and k141_94_16

8. Fatty acid synthase  n C160, EC 2.3.1.85
   3 H+ + Malonyl CoA + 2 NADPH + Tetradecanoate (n-C14:0) → CO2 + CoA + H2O + Hexadecanoate (n-C16:0) + 2 NADP+  (cytosol)
   Genes: k141_10_74 and k141_183_367

9. Fatty acid oxidation (n-C16:0)
   ATP + 8 CoA + 7 FAD + 7 H2O + Hexadecanoate (n-C16:0) + 7 NAD+ → 8 Acetyl-CoA + AMP + 7 FADH2 + 7 H+ + 7 NADH + Diphosphate  (cytosol)
   Genes: k141_151_90 and k141_94_16

10. Fatty acid synthase  n C180, EC 2.3.1.85
   3 H+ + Hexadecanoate (n-C16:0) + Malonyl CoA + 2 NADPH → CO2 + CoA + H2O + 2 NADP+ + Octadecanoate (n-C18:0)  (cytosol)
   Genes: k141_10_74 and k141_183_367

11. Fatty acid oxidation (octadecanoate)
   ATP + 9 CoA + 8 FAD + 8 H2O + 8 NAD+ + Octadecanoate (n-C18:0) → 9 Acetyl-CoA + AMP + 8 FADH2 + 8 H+ + 8 NADH + Diphosphate  (cytosol)
   Genes: k141_151_90 and k141_94_16

12. Fatty acid synthase  n C181
   4 H+ + Hexadecanoate (n-C16:0) + Malonyl CoA + 3 NADPH + O2 → CO2 + CoA + 3 H2O + 3 NADP+ + Octadecenoate (n-C18:1)  (cytosol)
   Genes: k141_10_74 and k141_183_367

13. FAO10
   ATP + 9 CoA + 7 FAD + 8 H2O + 8 NAD+ + Octadecenoate (n-C18:1) → 9 Acetyl-CoA + AMP + 7 FADH2 + 8 H+ + 8 NADH + Diphosphate  (cytosol)
   Genes: k141_151_90 and k141_94_16

14. Fatty acid synthase  n C161
   4 H+ + Malonyl CoA + 3 NADPH + O2 + Tetradecanoate (n-C14:0) → CO2 + CoA + 3 H2O + Hexadecenoate (n-C16:1) + 3 NADP+  (cytosol)
   Genes: k141_10_74 and k141_183_367

15. FAO11
   ATP + 8 CoA + 6 FAD + 7 H2O + Hexadecenoate (n-C16:1) + 7 NAD+ → 8 Acetyl-CoA + AMP + 6 FADH2 + 7 H+ + 7 NADH + Diphosphate  (cytosol)
   Genes: k141_151_90 and k141_94_16

16. Long-Chain-Fatty-Acid Coenzyme A Ligase
   ATP + CoA + Dodecanoate (n-C12:0) → AMP + Dodecanoyl-CoA (n-C12:0CoA) + Diphosphate  (cytosol)
   Genes: k141_151_109 or k141_183_193 or k141_183_370 or k141_42_127

17. Acyl CoA dehydrogenase  acyl CoA dehydrogenase  oleicyl CoA   C181d9
   FAD + Octadecenoyl-CoA (n-C18:1CoA) ⇌ FADH2 + Trans cis octadeca 2 9 dienoyl CoA  (cytosol)
   Genes: k141_165_6

18. 3 hydroxyacyl CoA dehydratase  3 hydroxy  9Z  octadecenyl CoA
   S 3 hydroxy 9Z octadecenyl CoA ⇌ H2O + Trans cis octadeca 2 9 dienoyl CoA  (cytosol)
   Genes: k141_117_203 or k141_121_5

19. 3 hydroxyacyl CoA dehydratase  3 hydroxy  11Z  octadecenyl CoA
   3 hydroxy 11Z octadecenyl CoA ⇌ H2O + Trans cis octadeca 2 11 dienoyl CoA  (cytosol)
   Genes: k141_117_203 or k141_121_5

20. Acyl CoA dehydrogenase  vaccenyl CoA
   FAD + Vaccenyl coenzyme A ⇌ FADH2 + Trans cis octadeca 2 11 dienoyl CoA  (cytosol)
   Genes: k141_165_6

21. 3 hydroxyacyl CoA dehydratase  3 hydroxy  9Z  hexadecenyl CoA
   S 3 hydroxy 9Z hexadecenyl CoA ⇌ H2O + (E)-hexadec-2-enoyl-CoA  (cytosol)
   Genes: k141_117_203 or k141_121_5

22. Acyl CoA dehydrogenase  cis hexadec 9 enoyl CoA
   FAD + Hexadecenoyl-CoA (n-C16:1CoA) ⇌ FADH2 + (E)-hexadec-2-enoyl-CoA  (cytosol)
   Genes: k141_165_6

23. 3 hydroxyacyl CoA dehydratase  3 hydroxy  7Z  tetradecenyl CoA
   S 3 hydroxy 7Z tetradecenyl CoA ⇌ H2O + Trans cis tetradeca 2 7 dienoyl CoA  (cytosol)
   Genes: k141_117_203 or k141_121_5

24. Acyl CoA dehydrogenase  cis tetradec 7 enoyl CoA
   FAD + Tetradecenoyl-CoA (n-C14:1CoA) ⇌ FADH2 + Trans cis tetradeca 2 7 dienoyl CoA  (cytosol)
   Genes: k141_165_6

25. 3 hydroxyacyl CoA dehydratase  3 hydroxy  5Z  dodedecenyl CoA
   S 3 hydroxy 5Z dodedecenyl CoA ⇌ Trans cis dodedeca 2 5 dienoyl CoA + H2O  (cytosol)
   Genes: k141_117_203 or k141_121_5

26. Acyl CoA dehydrogenase  cis dodedec 5 enoyl CoA  C121d5
   Cis dodedec 5 enoyl CoA + FAD + H+ ⇌ Trans cis dodedeca 2 5 dienoyl CoA + FADH2  (cytosol)
   Genes: k141_165_6

27. 3 hydroxyacyl CoA dehydratase  3 hydroxy  7Z  hexadecenyl CoA
   S 3 hydroxy 7Z hexadecenyl CoA ⇌ H2O + Trans cis hexadeca 2 7 dienoyl CoA  (cytosol)
   Genes: k141_117_203 or k141_121_5

28. Acyl CoA dehydrogenase  cis hexadec 7 enoyl CoA
   FAD + Cis hexadec 7 enoyl CoA ⇌ FADH2 + Trans cis hexadeca 2 7 dienoyl CoA  (cytosol)
   Genes: k141_165_6

29. 3 hydroxyacyl CoA dehydratase  3 hydroxy  5Z  tetradecenyl CoA
   3-hydroxy-(5Z)-dodecenoyl-CoA ⇌ H2O + Trans cis tetradeca 2 5 dienoyl CoA  (cytosol)
   Genes: k141_117_203 or k141_121_5

30. Acyl CoA dehydrogenase  cis tetradec 5 enoyl CoA
   FAD + Cis tetradec 5 enoyl CoATetradecenoyl CoA n C141d5CoA ⇌ FADH2 + Trans cis tetradeca 2 5 dienoyl CoA  (cytosol)
   Genes: k141_165_6

31. 3 hydroxyacyl CoA dehydratase  3 hydroxy  6Z  octadecenyl CoA
   S 3 hydroxy 6Z octadecenyl CoA ⇌ H2O + Trans cis octadeca 2 6 dienoyl CoA  (cytosol)
   Genes: k141_117_203 or k141_121_5

32. Acyl CoA dehydrogenase  petroselenyl CoA
   FAD + Petroselenic coenzyme A + 2 H+ ⇌ FADH2 + Trans cis octadeca 2 6 dienoyl CoA  (cytosol)
   Genes: k141_165_6

33. 3 hydroxyacyl CoA dehydratase  3 hydroxy  4Z  hexadecenyl CoA
   S 3 hydroxy 4Z hexadecenyl CoA ⇌ H2O + Trans cis hexadeca 2 4 dienoyl CoA  (cytosol)
   Genes: k141_117_203 or k141_121_5

34. Acyl CoA dehydrogenase  cis hexadec 4 enoyl CoA
   FAD + Cis hexadec 4 enoyl CoA + H+ ⇌ FADH2 + Trans cis hexadeca 2 4 dienoyl CoA  (cytosol)
   Genes: k141_165_6

35. 3 hydroxyacyl CoA dehydratase  3 hydroxy  9Z 12Z  octadec dienyl CoA
   S 3 hydroxy 9Z 12Z octadecedienyl CoA ⇌ H2O + Trans cis cis octadeca 2 9 12 trienoyl CoA  (cytosol)
   Genes: k141_117_203 or k141_121_5

36. Acyl CoA dehydrogenase  linoleic coenzyme A
   FAD + Linoleic coenzyme A ⇌ FADH2 + Trans cis cis octadeca 2 9 12 trienoyl CoA + 2 H+  (cytosol)
   Genes: k141_165_6

37. 3 hydroxyacyl CoA dehydratase  3 hydroxy  7Z 10Z  hexadec dienyl CoA
   3-hydroxy-(7Z,10Z)-hexadecadienoyl-CoA ⇌ H2O + Trans cis cis hexadeca 2 7 10 trienoyl CoA  (cytosol)
   Genes: k141_117_203 or k141_121_5

38. Acyl CoA dehydrogenase  cis cis hexadec 7 10 dienoyl CoA
   FAD + Cis cis hexadec 7 10 dienoyl CoA ⇌ FADH2 + Trans cis cis hexadeca 2 7 10 trienoyl CoA  (cytosol)
   Genes: k141_165_6

39. 3 hydroxyacyl CoA dehydratase  3 hydroxy  5Z 8Z  tetradec dienyl CoA
   S 3 hydroxy 5Z 8Z tetradecedienyl CoA ⇌ H2O + Trans cis cis tetradec 2 5 8 trienoyl CoA  (cytosol)
   Genes: k141_117_203 or k141_121_5

40. Acyl CoA dehydrogenase  cis cis tetradec 5 8 dienoyl CoA
   FAD + Cis cis tetradec 5 8 dienoyl CoA ⇌ FADH2 + Trans cis cis tetradec 2 5 8 trienoyl CoA  (cytosol)
   Genes: k141_165_6

41. 3 hydroxyacyl CoA dehydratase  3 hydroxy  6Z  dodedecenyl CoA
   S 3 hydroxy 6Z dodedecenyl CoA ⇌ Trans cis dodedec 2 6 dienoyl CoA + H2O  (cytosol)
   Genes: k141_117_203 or k141_121_5

42. 3 hydroxyacyl CoA dehydratase  3 hydroxy  4Z  decenyl CoA
   3 Hydroxy 4Z decenoyl CoA ⇌ 2 trans 4 cis decadienoyl CoA + H2O  (cytosol)
   Genes: k141_117_203 or k141_121_5

43. 2 4 dienoyl CoA reductase
   2 trans 4 cis decadienoyl CoA + H+ + NADPH → Trans-Dec-2-enoyl-CoA + NADP+  (cytosol)
   Genes: k141_100_70

44. Acyl CoA dehydrogenase  4 cis decenoyl CoA
   4 cis decenoyl CoA + FAD + 2 H+ ⇌ 2 trans 4 cis decadienoyl CoA + FADH2  (cytosol)
   Genes: k141_165_6

45. Fatty acid  CoA ligase  tetradecenoate, EC 6.2.1.3
   ATP + CoA + Tetradecenoate (n-C14:1) → AMP + Diphosphate + Tetradecenoyl-CoA (n-C14:1CoA)  (cytosol)
   Genes: k141_151_109 or k141_183_193 or k141_183_370 or k141_42_127

46. Fatty acid CoA ligase  octadecenoate transport via vectoral Co A coupling
   ATP [cytosol] + CoA [cytosol] + H+ [periplasm] + Vaccenic acid [periplasm] → AMP [cytosol] + H+ [cytosol] + Diphosphate [cytosol] + Vaccenyl coenzyme A [cytosol]
   Genes: k141_183_193 or k141_183_91

47. Palmitoyl Coenzyme A Hydrolase
   H2O + Vaccenyl coenzyme A → CoA + H+ + Vaccenic acid  (cytosol)
   Genes: k141_56_41

48. Fatty acid CoA ligase  petroselenic acid transport via vectoral Co A coupling
   ATP [cytosol] + CoA [cytosol] + H+ [periplasm] + Petroselaidic acid [periplasm] → AMP [cytosol] + H+ [cytosol] + Diphosphate [cytosol] + Petroselenic coenzyme A [cytosol]
   Genes: k141_183_193 or k141_183_91

49. Fatty acid CoA ligase  linoleic acid transport via vectoral Co A coupling
   ATP [cytosol] + CoA [cytosol] + H+ [periplasm] + Linoleic acid (all cis C18:2) n-6 [periplasm] → AMP [cytosol] + H+ [cytosol] + Linoleic coenzyme A [cytosol] + Diphosphate [cytosol]
   Genes: k141_183_193 or k141_183_91

50. Linoleoyl-CoA hydrolase (18:2(9Z,12Z)), EC 3.1.2.2
   H2O + Linoleic coenzyme A → CoA + H+ + Linoleic acid (all cis C18:2) n-6  (cytosol)
   Genes: k141_56_41

51. Fatty acid  CoA ligase  hexanoate
   ATP + CoA + Hexanoate (n-C6:0) → AMP + Hexanoyl-CoA (n-C6:0CoA) + Diphosphate  (cytosol)
   Genes: k141_183_193

52. Fatty acid  CoA ligase  heptanoate transport via vectoral Co A coupling
   ATP [cytosol] + CoA [cytosol] + H+ [periplasm] + Heptanoate [periplasm] → AMP [cytosol] + H+ [cytosol] + Heptanoyl-COA [cytosol] + Diphosphate [cytosol]
   Genes: k141_183_193 or k141_183_91

53. Acyl CoA dehydrogenase  heptanoyl CoA
   FAD + Heptanoyl-COA + 2 H+ ⇌ FADH2 + Hep 2 enoyl CoA  (cytosol)
   Genes: k141_165_6

54. 3 hydroxyacyl CoA dehydratase  3 hydroxyheptanoyl CoA
   H2O + Hep 2 enoyl CoA ⇌ 3 Hydroxyheptanoyl CoA  (cytosol)
   Genes: k141_117_203 or k141_121_5

55. 3 hydroxyacyl CoA dehydrogenase   3 oxoheptaryl CoA
   3 Hydroxyheptanoyl CoA + NAD+ → 3 oxoheptanoyl CoA + H+ + NADH  (cytosol)
   Genes: k141_121_5

56. Acetyl CoA C acyltransferase  3 oxoheptaryl CoA
   3 oxoheptanoyl CoA + CoA → Acetyl-CoA + Pentanoyl-CoA  (cytosol)
   Genes: k141_106_27 or k141_121_6

57. Fatty acid CoA thioesterase  pentanoate
   H2O + Pentanoyl-CoA → CoA + H+ + Pentanoate  (cytosol)
   Genes: k141_56_41

58. Fatty acid  CoA ligase  pentanoate
   ATP + CoA + Pentanoate → AMP + Diphosphate + Pentanoyl-CoA  (cytosol)
   Genes: k141_183_193

59. Fatty acid CoA thioesterase  heptanoate
   H2O + Heptanoyl-COA → CoA + H+ + Heptanoate  (cytosol)
   Genes: k141_56_41

60. Acyl-CoA synthetase (7:0)
   ATP + CoA + Heptanoate → AMP + Heptanoyl-COA + Diphosphate  (cytosol)
   Genes: k141_183_193

61. Fatty acid  CoA ligase  nonanoic acid transport via vectoral Co A coupling
   ATP [cytosol] + CoA [cytosol] + H+ [periplasm] + Nonanoate [periplasm] → AMP [cytosol] + H+ [cytosol] + Nonanoyl CoA [cytosol] + Diphosphate [cytosol]
   Genes: k141_183_193 or k141_183_91

62. Acyl CoA dehydrogenase  nonanoyl CoA
   FAD + Nonanoyl CoA ⇌ FADH2 + Nona 2 enoyl CoA + 2 H+  (cytosol)
   Genes: k141_165_6

63. 3 hydroxyacyl CoA dehydratase  3 hydroxynonanoyl CoA
   H2O + Nona 2 enoyl CoA ⇌ 3 Hydroxynonanoyl CoA  (cytosol)
   Genes: k141_117_203 or k141_121_5

64. 3 hydroxyacyl CoA dehydrogenase  3 oxononaryl CoA
   3 Hydroxynonanoyl CoA + NAD+ → 3 Oxononanoyl CoA + H+ + NADH  (cytosol)
   Genes: k141_121_5

65. Acetyl CoA C acyltransferase  3 oxononaryl CoA
   3 Oxononanoyl CoA + CoA → Acetyl-CoA + Heptanoyl-COA  (cytosol)
   Genes: k141_106_27 or k141_121_6

66. Fatty acid CoA thioesterase  nonanoate
   H2O + Nonanoyl CoA → CoA + H+ + Nonanoate  (cytosol)
   Genes: k141_56_41

67. Fatty acid  CoA ligase  nonanoic acid
   ATP + CoA + Nonanoate → AMP + Nonanoyl CoA + Diphosphate  (cytosol)
   Genes: k141_183_193

68. Fatty acid  CoA ligase  Phenyl decanoate transport via vectoral Co A coupling
   ATP [cytosol] + CoA [cytosol] + H+ [periplasm] + 10 Phenyldecanoic acid [periplasm] → AMP [cytosol] + H+ [cytosol] + Phenyl Decanoyl CoA Phe C100CoA [cytosol] + Diphosphate [cytosol]
   Genes: k141_183_193 or k141_183_91

69. Acyl CoA dehydrogenase  Phenyldecanoyl CoA
   FAD + Phenyl Decanoyl CoA Phe C100CoA + 2 H+ ⇌ FADH2 + Phenyl deca 2 enoyl CoA  (cytosol)
   Genes: k141_165_6

70. 3 hydroxyacyl CoA dehydratase  3 hydroxyphenyldecanoyl CoA
   H2O + Phenyl deca 2 enoyl CoA ⇌ 3 Hydroxyphenyldecanoyl CoA  (cytosol)
   Genes: k141_117_203 or k141_121_5

71. 3 hydroxyacyl CoA dehydrogenase  3 oxophenydecanoyl CoA
   3 Hydroxyphenyldecanoyl CoA + NAD+ → 3 Oxophenyldecanoyl CoA + H+ + NADH  (cytosol)
   Genes: k141_121_5

72. Acetyl CoA C acyltransferase  3 oxophenyldecanoyl CoA
   3 Oxophenyldecanoyl CoA + CoA → Acetyl-CoA + Phenyl Octanoyl CoA Phe C80CoA  (cytosol)
   Genes: k141_121_6

73. Acyl CoA dehydrogenase  Phenyloctanoyl CoA
   FAD + Phenyl Octanoyl CoA Phe C80CoA + 2 H+ ⇌ FADH2 + Phenyl octa 2 enoyl CoA  (cytosol)
   Genes: k141_165_6

74. 3 hydroxyacyl CoA dehydratase  3 hydroxyphenyloctanoyl CoA
   H2O + Phenyl octa 2 enoyl CoA ⇌ 3 Hydroxyphenyloctanoyl CoA  (cytosol)
   Genes: k141_117_203 or k141_121_5

75. 3 hydroxyacyl CoA dehydrogenase  3 oxophenyoctanoyl CoA
   3 Hydroxyphenyloctanoyl CoA + NAD+ → 3 Oxophenyloctanoyl CoA + H+ + NADH  (cytosol)
   Genes: k141_121_5

76. Acetyl CoA C acyltransferase  3 oxophenyloctanoyl CoA
   3 Oxophenyloctanoyl CoA + CoA → Acetyl-CoA + Phenyl Hexanoyl CoA Phe C160CoA  (cytosol)
   Genes: k141_121_6

77. Acyl CoA dehydrogenase  Phenylhexanoyl CoA
   FAD + Phenyl Hexanoyl CoA Phe C160CoA + 2 H+ ⇌ FADH2 + Phenyl hexa 2 enoyl CoA  (cytosol)
   Genes: k141_165_6

78. 3 hydroxyacyl CoA dehydratase  3 hydroxyphenylhexanoyl CoA
   H2O + Phenyl hexa 2 enoyl CoA ⇌ 3 Hydroxyphenylhexanoyl CoA  (cytosol)
   Genes: k141_117_203 or k141_121_5

79. 3 hydroxyacyl CoA dehydrogenase  3 oxophenyhexanoyl CoA
   3 Hydroxyphenylhexanoyl CoA + NAD+ → 3 Oxophenylhexanoyl CoA + H+ + NADH  (cytosol)
   Genes: k141_121_5

80. Acetyl CoA C acyltransferase  3 oxophenylhexanoyl CoA
   3 Oxophenylhexanoyl CoA + CoA → Acetyl-CoA + 4 Phenyl butyryl CoA Phe C4CoA  (cytosol)
   Genes: k141_121_6

81. Acyl CoA dehydrogenase  Phenylbutyryl CoA
   FAD + 4 Phenyl butyryl CoA Phe C4CoA + 2 H+ ⇌ FADH2 + 4 Phenyl but 2 enoyl CoA  (cytosol)
   Genes: k141_165_6

82. 3 hydroxyacyl CoA dehydratase  3 hydroxyphenylbutyryl CoA
   H2O + 4 Phenyl but 2 enoyl CoA ⇌ 3 Hydroxyphenylbutanoyl CoA  (cytosol)
   Genes: k141_117_203 or k141_121_5

83. 3 hydroxyacyl CoA dehydrogenase  3 oxophenybutyryl CoA
   3 Hydroxyphenylbutanoyl CoA + NAD+ → 3 Oxophenylbutanoyl CoA + H+ + NADH  (cytosol)
   Genes: k141_121_5

84. Acetyl CoA C acyltransferase  3 oxophenylbutyryl CoA
   3 Oxophenylbutanoyl CoA + CoA → Acetyl-CoA + Phenylacetyl-CoA  (cytosol)
   Genes: k141_121_6

85. Fatty acid  CoA ligase  Phenyl pentanoate transport via vectoral Co A coupling
   ATP [cytosol] + CoA [cytosol] + H+ [periplasm] + 5 phenylvaleric acid [periplasm] → AMP [cytosol] + H+ [cytosol] + Diphosphate [cytosol] + Phenyl Pentanoyl CoA Phe C50CoA [cytosol]
   Genes: k141_183_193 or k141_183_91

86. Acyl CoA dehydrogenase  Phenylpentanoyl CoA
   FAD + Phenyl Pentanoyl CoA Phe C50CoA + 2 H+ ⇌ FADH2 + Phenyl pent 2 enoyl CoA  (cytosol)
   Genes: k141_165_6

87. 3 hydroxyacyl CoA dehydratase  3 hydroxyphenylpentanoyl CoA
   H2O + Phenyl pent 2 enoyl CoA ⇌ 3 Hydroxyphenylpentanoyl CoA  (cytosol)
   Genes: k141_117_203 or k141_121_5

88. 3 hydroxyacyl CoA dehydrogenase  3 oxophenypentanoyl CoA
   3 Hydroxyphenylpentanoyl CoA + NAD+ → 3 Oxophenylpentanoyl CoA + H+ + NADH  (cytosol)
   Genes: k141_121_5

89. Acetyl CoA C acyltransferase  3 oxophenylpentaoyl CoA
   3 Oxophenylpentanoyl CoA + CoA → Acetyl-CoA + 3 Phenyl propionyl CoA Phe C30 CoA  (cytosol)
   Genes: k141_121_6

90. Acyl CoA dehydrogenase  Phenylpropionyl CoA
   FAD + 3 Phenyl propionyl CoA Phe C30 CoA + 2 H+ ⇌ Cinnamoyl CoA + FADH2  (cytosol)
   Genes: k141_165_6

91. Cinnamoyl CoA Hydrolase
   Cinnamoyl CoA + H2O → Trans-Cinnamate + CoA + H+  (cytosol)

92. Fatty acid  CoA ligase  Phenyl hexanoate transport via vectoral Co A coupling
   ATP [cytosol] + CoA [cytosol] + H+ [periplasm] + 6 Phenylhexanoic acid [periplasm] → AMP [cytosol] + H+ [cytosol] + Phenyl Hexanoyl CoA Phe C160CoA [cytosol] + Diphosphate [cytosol]
   Genes: k141_183_193 or k141_183_91

93. Fatty acid  CoA ligase  Phenyl heptanoate transport via vectoral Co A coupling
   ATP [cytosol] + CoA [cytosol] + H+ [periplasm] + 7 Phenylheptanoic acid [periplasm] → AMP [cytosol] + H+ [cytosol] + Phenyl Heptanoyl CoA Phe C70CoA [cytosol] + Diphosphate [cytosol]
   Genes: k141_183_193 or k141_183_91

94. Acyl CoA dehydrogenase  Phenylheptanoyl CoA
   FAD + Phenyl Heptanoyl CoA Phe C70CoA + 2 H+ ⇌ FADH2 + Phenyl hepta 2 enoyl CoA  (cytosol)
   Genes: k141_165_6

95. 3 hydroxyacyl CoA dehydratase  3 hydroxyphenylheptanoyl CoA
   H2O + Phenyl hepta 2 enoyl CoA ⇌ 3 Hydroxyphenylheptanoyl CoA  (cytosol)
   Genes: k141_117_203 or k141_121_5

96. 3 hydroxyacyl CoA dehydrogenase  3 oxophenyheptanoyl CoA
   3 Hydroxyphenylheptanoyl CoA + NAD+ → 3 Oxophenylheptanoyl CoA + H+ + NADH  (cytosol)
   Genes: k141_121_5

97. Acetyl CoA C acyltransferase  3 oxophenylheptanoyl CoA
   3 Oxophenylheptanoyl CoA + CoA → Acetyl-CoA + Phenyl Pentanoyl CoA Phe C50CoA  (cytosol)
   Genes: k141_121_6

98. Fatty acid  CoA ligase  Phenyl octanoate transport via vectoral Co A coupling
   ATP [cytosol] + CoA [cytosol] + H+ [periplasm] + 8 Phenyloctanoic acid [periplasm] → AMP [cytosol] + H+ [cytosol] + Phenyl Octanoyl CoA Phe C80CoA [cytosol] + Diphosphate [cytosol]
   Genes: k141_183_193 or k141_183_91

99. Fatty acid  CoA ligase  Phenyl nonanoate transport via vectoral Co A coupling
   ATP [cytosol] + CoA [cytosol] + H+ [periplasm] + 9 Phenylnonanoic acid [periplasm] → AMP [cytosol] + H+ [cytosol] + Phenyl nonanoyl CoA Phe C90CoA [cytosol] + Diphosphate [cytosol]
   Genes: k141_183_193 or k141_183_91

100. Acyl CoA dehydrogenase  Phenylnonanoyl CoA
   FAD + Phenyl nonanoyl CoA Phe C90CoA + 2 H+ ⇌ FADH2 + Phenyl nona 2 enoyl CoA  (cytosol)
   Genes: k141_165_6

101. 3 hydroxyacyl CoA dehydratase  3 hydroxyphenylnonanoyl CoA
   H2O + Phenyl nona 2 enoyl CoA ⇌ 3 Hydroxyphenylnonanoyl CoA  (cytosol)
   Genes: k141_117_203 or k141_121_5

102. 3 hydroxyacyl CoA dehydrogenase  3 oxophenynonanoyl CoA
   3 Hydroxyphenylnonanoyl CoA + NAD+ → 3 Oxophenylnonanoyl CoA + H+ + NADH  (cytosol)
   Genes: k141_121_5

103. Acetyl CoA C acyltransferase  3 oxophenylnonanoyl CoA
   3 Oxophenylnonanoyl CoA + CoA → Acetyl-CoA + Phenyl Heptanoyl CoA Phe C70CoA  (cytosol)
   Genes: k141_121_6

104. Fatty acid  CoA ligase  6 acetylthiohexanoate transport via vectoral Co A coupling
   6 acetylthiohexanoic acid [periplasm] + ATP [cytosol] + CoA [cytosol] + H+ [periplasm] → 6 Acetylthiohexanoyl CoA [cytosol] + AMP [cytosol] + H+ [cytosol] + Diphosphate [cytosol]
   Genes: k141_183_193 or k141_183_91

105. Acyl CoA dehydrogenase  6 acetylthiohexanoyl CoA
   6 Acetylthiohexanoyl CoA + FAD + 2 H+ ⇌ 6 acetylthiohex 2 enoyl CoA + FADH2  (cytosol)
   Genes: k141_165_6

106. 3 hydroxyacyl CoA dehydratase  3 hydroxy 6 acetylthiohexanoyl CoA
   6 acetylthiohex 2 enoyl CoA + H2O ⇌ 3 Hydroxy 6 acetylthiohexanoyl CoA  (cytosol)
   Genes: k141_117_203 or k141_121_5

107. 3 hydroxyacyl CoA dehydrogenase  3 oxo 6acetylthiohexanoyl CoA
   3 Hydroxy 6 acetylthiohexanoyl CoA + NAD+ → 3 Oxo 6 acetylthiohexanoyl CoA + H+ + NADH  (cytosol)
   Genes: k141_121_5

108. Acetyl CoA C acyltransferase  3 oxo 6 acetylthiohexanoyl CoA
   3 Oxo 6 acetylthiohexanoyl CoA + CoA → 4 Acetylthiobutanoyl CoA + Acetyl-CoA  (cytosol)
   Genes: k141_106_27 or k141_121_6

109. Acyl CoA dehydrogenase  4 acetylthiobutanoyl CoA
   4 Acetylthiobutanoyl CoA + FAD + 2 H+ ⇌ 4 acetylthiobut 2 enoyl CoA + FADH2  (cytosol)
   Genes: k141_165_6

110. 3 hydroxyacyl CoA dehydratase  3 hydroxy 4 acetylthiobutanoyl CoA
   4 acetylthiobut 2 enoyl CoA + H2O ⇌ 3 Hydroxy 4 acetylthiobutanyl CoA  (cytosol)
   Genes: k141_117_203 or k141_121_5

111. 3 hydroxyacyl CoA dehydrogenase  3 oxo  11Z  octadecenyl CoA
   3 hydroxy 11Z octadecenyl CoA + NAD+ → 3 oxo 11Z octadecenyl CoA + H+ + NADH  (cytosol)
   Genes: k141_121_5

112. Acetyl CoA C acyltransferase  cis hexadec 9 enoyl CoA
   3 oxo 11Z octadecenyl CoA + CoA → Acetyl-CoA + Hexadecenoyl-CoA (n-C16:1CoA)  (cytosol)
   Genes: k141_106_27 or k141_121_6

113. 3 hydroxyacyl CoA dehydrogenase  3 oxo  9Z  hexadecenyl CoA
   S 3 hydroxy 9Z hexadecenyl CoA + NAD+ → 3 oxo 9Z hexadecenyl CoA + H+ + NADH  (cytosol)
   Genes: k141_121_5

114. Acetyl CoA C acyltransferase  cis tetradec 7 enoyl CoA
   3 oxo 9Z hexadecenyl CoA + CoA → Acetyl-CoA + Tetradecenoyl-CoA (n-C14:1CoA)  (cytosol)
   Genes: k141_106_27 or k141_121_6

115. 3 hydroxyacyl CoA dehydrogenase  3 oxo  7Z  tetradecenyl CoA
   S 3 hydroxy 7Z tetradecenyl CoA + NAD+ → 3 oxo 7Z tetradecenyl CoA + H+ + NADH  (cytosol)
   Genes: k141_121_5

116. Acetyl CoA C acyltransferase  cis dodedec 5 enoyl CoA  C121d5
   3 oxo 7Z tetradecenyl CoA + CoA → Acetyl-CoA + Cis dodedec 5 enoyl CoA  (cytosol)
   Genes: k141_106_27 or k141_121_6

117. 3 hydroxyacyl CoA dehydrogenase  3 oxo  5Z  dodedecenyl CoA
   S 3 hydroxy 5Z dodedecenyl CoA + NAD+ → 3 oxo 5Z dodedecenyl CoA + H+ + NADH  (cytosol)
   Genes: k141_121_5

118. Acetyl CoA C acyltransferase  cis dec 3 enoyl CoA  C101d3
   3 oxo 5Z dodedecenyl CoA + CoA → Acetyl-CoA + 1-decanoyl-CoA  (cytosol)
   Genes: k141_106_27 or k141_121_6

119. Decenyl coa cis trans isomerization  cis dec 3 enoyl CoA
   1-decanoyl-CoA → Trans-Dec-2-enoyl-CoA + H+  (cytosol)
   Genes: k141_121_5

120. 3 hydroxyacyl CoA dehydrogenase  3 oxo  9Z  octadecenyl CoA
   S 3 hydroxy 9Z octadecenyl CoA + NAD+ → 3 oxo 9Z octadecenyl CoA + H+ + NADH  (cytosol)
   Genes: k141_121_5

121. Acetyl CoA C acyltransferase  cis hexadec 7 enoyl CoA
   3 oxo 9Z octadecenyl CoA + CoA → Acetyl-CoA + Cis hexadec 7 enoyl CoA  (cytosol)
   Genes: k141_106_27 or k141_121_6

122. 3 hydroxyacyl CoA dehydrogenase  3 oxo  7Z  hexadecenyl CoA
   S 3 hydroxy 7Z hexadecenyl CoA + NAD+ → 3 oxo 7Z hexadecenyl CoA + H+ + NADH  (cytosol)
   Genes: k141_121_5

123. Acetyl CoA C acyltransferase  cis tetradec 5 enoyl CoA
   3 oxo 7Z hexadecenyl CoA + CoA → Acetyl-CoA + Cis tetradec 5 enoyl CoATetradecenoyl CoA n C141d5CoA  (cytosol)
   Genes: k141_106_27 or k141_121_6

124. 3 hydroxyacyl CoA dehydrogenase  3 oxo  5Z  tetradecenyl CoA
   3-hydroxy-(5Z)-dodecenoyl-CoA + NAD+ → 3 oxo 5Z tetradecenyl CoA + H+ + NADH  (cytosol)
   Genes: k141_121_5

125. Acetyl CoA C acyltransferase  cis dodedec 3 enoyl CoA  C121d3
   3 oxo 5Z tetradecenyl CoA + CoA → Acetyl-CoA + Cis dodedec 3 enoyl CoAdodedecenoyl CoA n C121d3CoA  (cytosol)
   Genes: k141_106_27 or k141_121_6

126. Dodecenyl coa cis trans isomerization  cis dodec 3 enoyl CoA
   Cis dodedec 3 enoyl CoAdodedecenoyl CoA n C121d3CoA → Trans-Dodec-2-enoyl-CoA  (cytosol)
   Genes: k141_121_5

127. 3 hydroxyacyl CoA dehydrogenase  3 oxo  6Z  octadecenyl CoA
   S 3 hydroxy 6Z octadecenyl CoA + NAD+ → 3 oxo 6Z octadecenyl CoA + H+ + NADH  (cytosol)
   Genes: k141_121_5

128. Acetyl CoA C acyltransferase  cis hexadec 4 enoyl CoA
   3 oxo 6Z octadecenyl CoA + CoA → Acetyl-CoA + Cis hexadec 4 enoyl CoA  (cytosol)
   Genes: k141_106_27 or k141_121_6

129. 3 hydroxyacyl CoA dehydrogenase  3 oxo  4Z  hexadecenyl CoA
   S 3 hydroxy 4Z hexadecenyl CoA + NAD+ → 3 oxo 4Z hexadecenyl CoA + H+ + NADH  (cytosol)
   Genes: k141_121_5

130. Acetyl CoA C acyltransferase  cis tetradec 2 enoyl CoA
   3 oxo 4Z hexadecenyl CoA + CoA → Acetyl-CoA + Cis tetradec 2 enoyl CoATetradecenoyl CoA n C141 2Z CoA  (cytosol)
   Genes: k141_106_27 or k141_121_6

131. Cis trans enoyl CoA isomerase  cis tetradec 2 enoyl CoA
   Cis tetradec 2 enoyl CoATetradecenoyl CoA n C141 2Z CoA ⇌ Trans-Tetradec-2-enoyl-CoA  (cytosol)

132. 3 hydroxyacyl CoA dehydrogenase  3 oxo  9Z 12Z  octadec dienyl CoA
   S 3 hydroxy 9Z 12Z octadecedienyl CoA + NAD+ → 3 oxo 9Z 12Z octadec dienyl CoA + H+ + NADH  (cytosol)
   Genes: k141_121_5

133. Acetyl CoA C acyltransferase  cis cis hexadec 7 10 dienoyl CoA
   3 oxo 9Z 12Z octadec dienyl CoA + CoA → Acetyl-CoA + Cis cis hexadec 7 10 dienoyl CoA  (cytosol)
   Genes: k141_106_27 or k141_121_6

134. 3 hydroxyacyl CoA dehydrogenase  3 oxo  7Z 10Z  hexadec dienyl CoA
   3-hydroxy-(7Z,10Z)-hexadecadienoyl-CoA + NAD+ → 3-oxo-(7Z,10Z)-hexadecadienoyl-CoA + H+ + NADH  (cytosol)
   Genes: k141_121_5

135. Acetyl CoA C acyltransferase  cis cis tetradec 5 8 dienoyl CoA
   3-oxo-(7Z,10Z)-hexadecadienoyl-CoA + CoA → Acetyl-CoA + Cis cis tetradec 5 8 dienoyl CoA  (cytosol)
   Genes: k141_106_27 or k141_121_6

136. 3 hydroxyacyl CoA dehydrogenase  3 oxo  5Z 8Z  tetradec dienyl CoA
   S 3 hydroxy 5Z 8Z tetradecedienyl CoA + NAD+ → 3 oxo 5Z 8Z tetradec dienyl CoA + H+ + NADH  (cytosol)
   Genes: k141_121_5

137. Acetyl CoA C acyltransferase  cis cis dodedec 3 6 dienoyl CoA
   3 oxo 5Z 8Z tetradec dienyl CoA + CoA → Acetyl-CoA + Cis cis dodedec 3 6 dienoyl CoA  (cytosol)
   Genes: k141_106_27 or k141_121_6

138. Cis trans isomerization  cis trans isomerization  3Z 6Z dodec dienoyl CoA
   Cis cis dodedec 3 6 dienoyl CoA → Trans cis dodedec 2 6 dienoyl CoA  (cytosol)
   Genes: k141_121_5

139. 3 hydroxyacyl CoA dehydrogenase  3 oxo  6Z  dodedecenyl CoA
   S 3 hydroxy 6Z dodedecenyl CoA + NAD+ → 3 oxo 6Z dodedecenyl CoA + H+ + NADH  (cytosol)
   Genes: k141_121_5

140. Acetyl CoA C acyltransferase  4 cis decenoyl CoA
   3 oxo 6Z dodedecenyl CoA + CoA → Acetyl-CoA + 4 cis decenoyl CoA  (cytosol)
   Genes: k141_106_27 or k141_121_6

141. 3 hydroxyacyl CoA dehydrogenase  3 oxo  4Z  decenyl CoA
   3 Hydroxy 4Z decenoyl CoA + NAD+ → 3 oxo 4Z decenoyl CoA + H+ + NADH  (cytosol)
   Genes: k141_121_5

Genes: k141_121_5, k141_100_70, k141_165_6, k141_117_203, k141_56_41, k141_151_109, k141_183_193, k141_183_370, k141_42_127, k141_183_91, k141_151_90, k141_94_16, k141_10_74, k141_183_367, k141_108_5, k141_106_27, k141_121_6